Organism: Rattus norvegicus
Category: Metabolite Pathway / Metabolic
Propagated by homology from SMP0023915

Reactions among these elements:
1. Dihydroxyacetone phosphate + NADH => Glycerol 3-phosphate + NAD; catalyst: Glycerol-3-phosphate dehydrogenase [NAD(+)], cytoplasmic
2. Nervonoyl-CoA + Glycerol 3-phosphate => Coenzyme A + LysoPA(24:1(15Z)/0:0); catalyst: Glycerol-3-phosphate acyltransferase (Gpat2)
3. LysoPA(24:1(15Z)/0:0) + Oleoyl-CoA => Coenzyme A + PA(24:1(15Z)/18:1(9Z)); catalyst: 1-Acyl-sn-glycerol-3-phosphate acyltransferase
4. PA(24:1(15Z)/18:1(9Z)) + Water => DG(24:1(15Z)/18:1(9Z)/0:0) + Phosphate; catalyst: Phosphatidate phosphatase
5. DG(24:1(15Z)/18:1(9Z)/0:0) + Stearidonoyl-CoA => TG(24:1(15Z)/18:1(9Z)/18:4(6Z,9Z,12Z,15Z)) + Coenzyme A; catalyst: Diacylglycerol O-acyltransferase

Proteins:
Glycerol-3-phosphate dehydrogenase [NAD(+)], cytoplasmic (Gpd1, Q5I0F4)

Metabolites:
Coenzyme A; DG(24:1(15Z)/18:1(9Z)/0:0); Dihydroxyacetone phosphate; Glycerol 3-phosphate; Hydrogen Ion; LysoPA(24:1(15Z)/0:0); NAD; NADH; Nervonoyl-CoA; Oleoyl-CoA; PA(24:1(15Z)/18:1(9Z)); Phosphate; Stearidonoyl-CoA; TG(24:1(15Z)/18:1(9Z)/18:4(6Z,9Z,12Z,15Z)); Water

Description:
A triglyceride (TG, triacylglycerol, TAG, or triacylglyceride) is an ester derived from glycerol and three fatty acids. Triglycerides are the main constituents of body fat in humans and other animals, as well as vegetable fat. They are also present in the blood to enable the bidirectional transference of adipose fat and blood glucose from the liver, and are a major component of human skin oils. (Wikipedia) De novo biosynthesis of triglycerides is also known as the phosphatidic acid pathway, and it is mainly associated with the liver and adipose tissue. All membrane-localized enzymes are coloured dark green in the image. First, dihydroxyacetone phosphate (or glycerone phosphate) from glycolysis is used by the cytosolic enzyme glycerol-3-phosphate dehydrogenase [NAD(+)] to synthesize sn-glycerol 3-phosphate. Second, the mitochondrial outer membrane enzyme glycerol-3-phosphate acyltransferase esterifies an acyl-group to the sn-1 position of sn-glycerol 3-phosphate to form 1-acyl-sn-glycerol 3-phosphate (lysophosphatidic acid or LPA). The next three steps are localized to the endoplasmic reticulum membrane. The enzyme 1-acyl-sn-glycerol-3-phosphate acyltransferase converts LPA into phosphatidic acid (1,2-diacyl-sn-glycerol 3-phosphate) by esterifying an acyl-group to the sn-2 position of the glycerol backbone. Next, magnesium-dependent phosphatidate phosphatase catalyzes the conversion of phosphatidic acid into diacylglycerol. Last, the enzyme diacylglycerol O-acyltransferase synthesizes triacylglycerol from diacylglycerol and a fatty acyl-CoA.

References:
PMID 15057822, PMID 22673903

Pathway: De Novo Triacylglycerol Biosynthesis TG(24:1(15Z)/18:1(9Z)/18:4(6Z,9Z,12Z,15Z)) (SMP0172710, PW174379)